Cardiolipin Biosynthesis CL(14:0/16:0/20:4(8Z,11Z,14Z,17Z)/20:4(8Z,11Z,14Z,17Z)) (SMP0082896, PW083914)

Organism: Caenorhabditis elegans
Category: Metabolite Pathway / Metabolic

Summary:
Cardiolipin (CL) is an important component of the inner mitochondrial membrane where it constitutes about 20% of the total lipid composition. It is essential for the optimal function of numerous enzymes that are involved in mitochondrial energy metabolism (Wikipedia). Cardiolipin biosynthesis occurs mainly in the mitochondria, but there also exists an alternative synthesis route for CDP-diacylglycerol that takes place in the endoplasmic reticulum. This second route may supplement this pathway. All membrane-localized enzymes are coloured dark green in the image. First, dihydroxyacetone phosphate (or glycerone phosphate) from glycolysis is used by the cytosolic enzyme glycerol-3-phosphate dehydrogenase [NAD(+)] to synthesize sn-glycerol 3-phosphate. Second, the mitochondrial outer membrane enzyme glycerol-3-phosphate acyltransferase esterifies an acyl-group to the sn-1 position of sn-glycerol 3-phosphate to form 1-acyl-sn-glycerol 3-phosphate (lysophosphatidic acid or LPA). Third, the enzyme 1-acyl-sn-glycerol-3-phosphate acyltransferase converts LPA into phosphatidic acid (PA or 1,2-diacyl-sn-glycerol 3-phosphate) by esterifying an acyl-group to the sn-2 position of the glycerol backbone. PA is then transferred to the inner mitochondrial membrane to continue cardiolipin synthesis. Fourth, magnesium-dependent phosphatidate cytidylyltransferase catalyzes the conversion of PA into CDP-diacylglycerol. Fifth, CDP-diacylglycerol--glycerol-3-phosphate 3-phosphatidyltransferase synthesizes phosphatidylglycerophosphate (PGP). Sixth, phosphatidylglycerophosphatase and protein-tyrosine phosphatase dephosphorylates PGP to form phosphatidylglycerol (PG). Last, cardiolipin synthase catalyzes the synthesis of cardiolipin by transferring a phosphatidyl group from a second CDP-diacylglycerol to PG.

Proteins:
Probable glycerol-3-phosphate dehydrogenase 2 (gpdh-2, P34517); Probable cardiolipin synthase (CMP-forming) (crls-1, O01916); Uncharacterized protein (F13D11.3, Q19388); CDP-diacylglycerol--glycerol-3-phosphate 3-phosphatidyltransferase (pgs-1, Q9BL79); Phosphatidate cytidylyltransferase (cdgs-1, P53439); Putative 1-acyl-sn-glycerol-3-phosphate acyltransferase acl-1 (acl-1, Q93841); Probable glycerol-3-phosphate acyltransferase, mitochondrial (acl-6, Q22949)

Metabolites:
CDP-DG(14:0/16:0); CDP-DG(20:4(8Z,11Z,14Z,17Z)/20:4(8Z,11Z,14Z,17Z)); CL(14:0/16:0/20:4(8Z,11Z,14Z,17Z)/20:4(8Z,11Z,14Z,17Z)); Coenzyme A; Cytidine monophosphate; Cytidine triphosphate; Dihydroxyacetone phosphate; Glycerol 3-phosphate; Hydrogen Ion; LPA(14:0/0:0); NAD; NADH; PA(14:0/16:0); PG(14:0/16:0); PGP(14:0/16:0); Palmityl-CoA; Phosphate; Pyrophosphate; Tetradecanoyl-CoA; Water

Reactions:
1. NADH + Dihydroxyacetone phosphate + Hydrogen Ion => NAD + Glycerol 3-phosphate; enzyme: Glycerol-3-phosphate dehydrogenase [NAD(+)], cytoplasmic (gpdh-2)
2. Tetradecanoyl-CoA + Glycerol 3-phosphate => Coenzyme A + LPA(14:0/0:0); enzyme: Probable glycerol-3-phosphate acyltransferase, mitochondrial (acl-6)
3. Palmityl-CoA + LPA(14:0/0:0) => Coenzyme A + PA(14:0/16:0); enzyme: Putative 1-acyl-sn-glycerol-3-phosphate acyltransferase acl-1 (acl-1)
4. Transport: PA(14:0/16:0) [Mitochondrial Outer Membrane] => PA(14:0/16:0) [Mitochondrial Inner Membrane]
5. Cytidine triphosphate + PA(14:0/16:0) => CDP-DG(14:0/16:0) + Pyrophosphate; enzyme: Phosphatidate cytidylyltransferase (cdgs-1); EC 2.7.7.41
6. CDP-DG(14:0/16:0) + Glycerol 3-phosphate => PGP(14:0/16:0) + Cytidine monophosphate; enzyme: CDP-diacylglycerol--glycerol-3-phosphate 3-phosphatidyltransferase (pgs-1); EC 2.7.8.5
7. PGP(14:0/16:0) + Water => PG(14:0/16:0) + Phosphate; enzyme: Uncharacterized protein (F13D11.3)
8. PG(14:0/16:0) + CDP-DG(20:4(8Z,11Z,14Z,17Z)/20:4(8Z,11Z,14Z,17Z)) => CL(14:0/16:0/20:4(8Z,11Z,14Z,17Z)/20:4(8Z,11Z,14Z,17Z)) + Cytidine monophosphate; enzyme: Probable cardiolipin synthase (CMP-forming) (crls-1)

Linked pathways:
Glycolysis via Dihydroxyacetone phosphate

References:
PMID 22409430, PMID 28978773, PMID 26121959, PMID 7906398, PMID 9851916, PMID 24449268